Glycerophospholipid metabolism in Levilactobacillus brevis ATCC 14869 = DSM 20054
Subsystem of Lactobacillus brevis ATCC 14869 (Tjmoutinho/Lactobacillus), a genome-scale metabolic model of Levilactobacillus brevis ATCC 14869 = DSM 20054. It holds 9 reactions and 11 genes.
The model file names no subsystems; reactions are grouped by the subsystem or pathway that their identifiers have in BiGG, VMH, KEGG or MetaCyc, so a group may be only a fragment of its pathway.

1. Serine-phosphoethanolamine ethanolaminephosphohydrolase (rxn02026_c), EC 3.1.4.13
   H2O + Serine phosphoethanolamine <=> L-Serine + H+ + Phosphoethanolamine  (cytosol)
   Genes: 649758_._3_._peg_._43

2. CTP:ethanolamine-phosphate cytidylyltransferase (rxn01479_c), EC 2.7.7.14
   CTP + Phosphoethanolamine <=> PPi + CDPethanolamine  (cytosol)
   Genes: 649758_._3_._peg_._2359

3. sn-Glycero-3-phosphocholine glycerophosphohydrolase (rxn00758_c), EC 3.1.4.2, 3.1.4.46
   H2O + Glycerophosphocholine => H+ + Glycerol-3-phosphate + Choline  (cytosol)
   Genes: 649758_._3_._peg_._1296 or 649758_._3_._peg_._1805 or 649758_._3_._peg_._225

4. sn-Glycerol-3-phosphate:NADP+ 2-oxidoreductase (rxn00612_c), EC 1.1.1.94
   NADP + Glycerol-3-phosphate <=> NADPH + H+ + Glycerone-phosphate  (cytosol)
   Genes: 649758_._3_._peg_._2069 or 649758_._3_._peg_._2069

5. sn-Glycerol-3-phosphate:NAD+ 2-oxidoreductase (rxn00611_c), EC 1.1.1.8, 1.1.1.94
   NAD + Glycerol-3-phosphate <=> NADH + H+ + Glycerone-phosphate  (cytosol)
   Genes: 649758_._3_._peg_._2069 or 649758_._3_._peg_._2069

6. sn-Glycero-3-phosphoethanolamine glycerophosphohydrolase (rxn01073_c), EC 3.1.4.2, 3.1.4.46
   H2O + Glycerophosphoethanolamine <=> H+ + Glycerol-3-phosphate + Aminoethanol  (cytosol)
   Genes: 649758_._3_._peg_._1296 or 649758_._3_._peg_._1805 or 649758_._3_._peg_._225

7. CTP:sn-glycerol-3-phosphate cytidylyltransferase (rxn00621_c), EC 2.7.7.39
   CTP + Glycerol-3-phosphate <=> PPi + CDPglycerol  (cytosol)
   Genes: 649758_._3_._peg_._1217

8. ethanolamine ammonia-lyase (acetaldehyde-forming) (rxn00539_c), EC 4.3.1.7
   Aminoethanol => NH3 + Acetaldehyde  (cytosol)
   Genes: 649758_._3_._peg_._99 or 649758_._3_._peg_._100 or 649758_._3_._peg_._157

9. ATP:choline phosphotransferase (rxn00751_c), EC 2.7.1.32
   ATP + Choline <=> ADP + H+ + Phosphocholine  (cytosol)
   Genes: 649758_._3_._peg_._777